Valine, leucine and isoleucine degradation in Desulfurispirillum indicum S5
Subsystem of KBase model GCF_000177635.2, a genome-scale metabolic model of Desulfurispirillum indicum S5. It holds 9 reactions and 8 genes.
The model file names no subsystems; reactions are grouped by the subsystem or pathway that their identifiers have in BiGG, VMH, KEGG or MetaCyc, so a group may be only a fragment of its pathway.

reaction | equation | compartment | EC | gene rule | PMID
Propanoyl-CoA:carbon-dioxide ligase (ADP-forming) | ATP + Propionyl-CoA + H2CO3 -> ADP + Phosphate + H+ + D-methylmalonyl-CoA | cytosol | 6.4.1.3 | SELIN_RS12195 or SELIN_RS12200 | -
Methylmalonyl-CoA epimerase | L-methylmalonyl-CoA <-> D-methylmalonyl-CoA | cytosol | 5.1.99.1 | SELIN_RS01475 | -
(2S,3S)-3-hydroxy-2-methylbutanoyl-CoA:NAD+ oxidoreductase | NAD + 2-methyl-3-hydroxy-butyryl-CoA <-> NADH + H+ + 2-Methylacetoacetyl-CoA | cytosol | 1.1.1.178, 1.1.1.35 | SELIN_RS07290 | -
acetyl-CoA:propanoyl-CoA 2-C-acetyltransferase | Acetyl-CoA + Propionyl-CoA <-> CoA + 2-Methylacetoacetyl-CoA | cytosol | 2.3.1.16, 2.3.1.9 | SELIN_RS07285 and SELIN_RS07245 | -
L-Isoleucine:2-oxoglutarate aminotransferase | 2-Oxoglutarate + L-Isoleucine <-> L-Glutamate + 3MOP | cytosol | 2.6.1.42 | SELIN_RS08340 | -
L-Valine:2-oxoglutarate aminotransferase | 2-Oxoglutarate + L-Valine <-> L-Glutamate + 3-Methyl-2-oxobutanoate | cytosol | 2.6.1.42, 2.6.1.6 | SELIN_RS08340 | -
L-Leucine:2-oxoglutarate aminotransferase | 2-Oxoglutarate + L-Leucine <-> L-Glutamate + 4MOP | cytosol | 2.6.1.42, 2.6.1.6, 2.6.1.67 | SELIN_RS08340 | -
(2S,3S)-3-Hydroxy-2-methylbutanoyl-CoA hydro-liase | 2-methyl-3-hydroxy-butyryl-CoA <-> H2O + Tiglyl-CoA | cytosol | 4.2.1.17 | SELIN_RS07290 | -
(R)-Methylmalonyl-CoA CoA-carbonylmutase | L-methylmalonyl-CoA <-> Succinyl-CoA | cytosol | 5.4.99.2 | SELIN_RS12190 | -

Genes: SELIN_RS12195, SELIN_RS12200, SELIN_RS07290, SELIN_RS08340, SELIN_RS01475, SELIN_RS12190, SELIN_RS07285, SELIN_RS07245